Pathway: Other glycan degradation - Enterococcus faecalis Symbioflor 1
KEGG pathway efs00511
Organism: Enterococcus faecalis Symbioflor 1 (Prokaryotes > Bacteria > Bacilli > Enterococcus)
Genes are placed on KEGG's reference pathway by orthology. The organism may not use every step.
Class: Metabolism > Glycan biosynthesis and metabolism

Genes:
  EFS1_1462: alpha-mannosidase, putative [K01191; EC 3.2.1.24]
  aspG (EFS1_0986): L-asparaginase [K01444; EC 3.5.1.26]
  EFS1_2177: beta-galactosidase, putative [K12111; EC 3.2.1.23]
  EFS1_0107: glycosyl hydrolase, family 20 [K12373; EC 3.2.1.52]
